AGORA2 Bifidobacterium asteroides Hma3: Galactose metabolism
Organism: Bifidobacterium asteroides Hma3
6 reactions and 13 genes.

1. b-galactosidase, EC 3.2.1.23
   H2O + Lactose → D-Galactose + D-glucose  (cytosol)
   Genes: JF71_RS00755 or JF71_RS07320 or JF71_RS06120 or JF71_RS00840 or JF71_RS08455 or JF71_RS05060 or JF71_RS08475 or JF71_RS02930 or JF71_RS06795

2. Galactokinase, EC 2.7.1.6
   ATP + D-Galactose → ADP + D-galactopyranose 1-phosphate + H+  (cytosol)
   Genes: JF71_RS01935

3. Galactose-1-Phosphate Uridylyltransferase, EC 2.7.7.10, 2.7.7.64
   D-galactopyranose 1-phosphate + H+ + UTP ⇌ Diphosphate + UDP-D-galactose(2-)  (cytosol)
   Genes: JF71_RS01930

4. UDPglucose 4-Epimerase, EC 5.1.3.2
   UDPglucose ⇌ UDP-D-galactose(2-)  (cytosol)
   Genes: JF71_RS06455

5. UDPglucose-Hexose-1-Phosphate Uridylyltransferase, EC 2.7.7.12
   D-galactopyranose 1-phosphate + UDPglucose ⇌ D-Glucose 1-phosphate + UDP-D-galactose(2-)  (cytosol)

6. UTP-Glucose-1-Phosphate Uridylyltransferase, EC 2.7.7.9
   D-Glucose 1-phosphate + H+ + UTP ⇌ Diphosphate + UDPglucose  (cytosol)
   Genes: JF71_RS03825

Genes: JF71_RS01935, JF71_RS01930, JF71_RS03825, JF71_RS00755, JF71_RS07320, JF71_RS06120, JF71_RS00840, JF71_RS08455, JF71_RS05060, JF71_RS08475, JF71_RS02930, JF71_RS06795, JF71_RS06455